Beta-Glucoside Metabolism in Shigella dysenteriae M131649
Subsystem of Shigella_dysenteriae_M131649_SEED_model (yw595/SEED), a genome-scale metabolic model of Shigella dysenteriae M131649. It holds 3 reactions and 6 genes.

1. Arbutin 6-phosphate glucohydrolase (rxn03481), EC 3.2.1.86
   H2O + Arbutin-6P <=> Quinol + beta-D-Glucose 6-phosphate  (cytosol)
   Genes: (peg.3368) or (peg.3369) or (peg.3779) or (peg.5507) or (peg.5508)

2. Salicin 6-phosphate glucohydrolase (rxn03482), EC 3.2.1.86
   H2O + Salicin-6P <=> beta-D-Glucose 6-phosphate + Saligenin  (cytosol)
   Genes: (peg.3368) or (peg.3369) or (peg.3779) or (peg.5507) or (peg.5508)

3. beta-D-Glucoside glucohydrolase (rxn00020), EC 3.2.1.21
   H2O + CELB <=> 2 beta-D-Glucose  (cytosol)
   Genes: peg.2480